A KEGG organism pathway
Organism: Kosakonia sp. CCTCC M2018092 (Prokaryotes > Bacteria > Enterobacteria > Kosakonia) (part 9 of 9)
Projected from a reference pathway through KEGG orthologs, so not all of it need apply to this organism.

## Further reactions
  Pyridoxal <=> Pyridoxine. Pyridoxine + NADP+ <=> Pyridoxal + NADPH + H+ (R01708, EC 1.1.1.65). Catalysed by pyridoxine 4-dehydrogenase: EH164_04415.
  Pyridoxal <=> Pyridoxamine. Pyridoxamine + H2O + Oxygen <=> Pyridoxal + Ammonia + Hydrogen peroxide (R01710, EC 1.4.3.5). Catalysed by pyridoxamine 5'-phosphate oxidase: pdxH.
  Pyridoxal <=> Pyridoxine. Pyridoxine + Oxygen <=> Pyridoxal + Hydrogen peroxide (R01711, EC 1.4.3.5). Catalysed by pyridoxamine 5'-phosphate oxidase: pdxH.
  (R)-S-Lactoylglutathione <=> (R)-Lactate. (R)-S-Lactoylglutathione + H2O <=> Glutathione + (R)-Lactate (R01736, EC 3.1.2.6). Catalysed by hydroxyacylglutathione hydrolase: EH164_14545, EH164_17995.
  2-Keto-D-gluconic acid <=> D-Gluconic acid. D-Gluconic acid + NADP+ <=> 2-Keto-D-gluconic acid + NADPH + H+ (R01739, EC 1.1.1.215). Catalysed by glyoxylate/hydroxypyruvate/2-ketogluconate reductase: ghrB.
  O-Acetyl-L-homoserine <=> L-Homoserine. Acetyl-CoA + L-Homoserine <=> CoA + O-Acetyl-L-homoserine (R01776, EC 2.3.1.31). Catalysed by homoserine O-succinyltransferase/O-acetyltransferase: EH164_20985.
  O-Acetyl-L-homoserine <=> L-Homocysteine. O-Acetyl-L-homoserine + Thiosulfate + Thioredoxin + H+ <=> L-Homocysteine + Sulfite + Thioredoxin disulfide + Acetate (R02026). Catalysed by cystathionine gamma-synthase: EH164_21800.
  Mannitol <=> D-Mannitol 1-phosphate. D-Mannitol 1-phosphate + H2O <=> Mannitol + Orthophosphate (R02167, EC 3.1.3.22). Catalysed by mannitol-1-/sugar-/sorbitol-6-phosphatase: EH164_07110; mannitol-1-/sugar-/sorbitol-6-/2-deoxyglucose-6-phosphatase: hxpB (EH164_12870).
  D-Mannitol 1-phosphate <=> D-Fructose 6-phosphate. D-Mannitol 1-phosphate + NAD+ <=> D-Fructose 6-phosphate + NADH + H+ (R00758, EC 1.1.1.17). Catalysed by mannitol-1-phosphate 5-dehydrogenase: EH164_00650.
  (S)-Lactaldehyde <=> (S)-Lactate. (S)-Lactaldehyde + NAD+ + H2O <=> (S)-Lactate + NADH + H+ (R01446, EC 1.2.1.22). Catalysed by lactaldehyde dehydrogenase / glycolaldehyde dehydrogenase: EH164_11220.
  Arachidonate <=> Phosphatidylcholine. Phosphatidylcholine + H2O <=> 1-Acyl-sn-glycero-3-phosphocholine + Arachidonate (R01317, EC 3.1.1.4). Catalysed by phospholipase A1/A2: EH164_21395.
  Nicotinamide-beta-riboside <=> Nicotinamide. Nicotinamide-beta-riboside + Orthophosphate <=> Nicotinamide + alpha-D-Ribose 1-phosphate (R02294, EC 2.4.2.1). Catalysed by purine-nucleoside phosphorylase: deoD.
  Nicotinamide-beta-riboside <=> Nicotinamide D-ribonucleotide. Nicotinamide D-ribonucleotide + H2O <=> Nicotinamide-beta-riboside + Orthophosphate (R02323, EC 3.1.3.5). Catalysed by 5'-nucleotidase: EH164_15855; 5'/3'-nucleotidase: surE, EH164_07625; 5'-nucleotidase / UDP-sugar diphosphatase: EH164_16640, EH164_20475.
  Nicotinamide D-ribonucleotide <=> NAD+. NAD+ + H2O <=> AMP + Nicotinamide D-ribonucleotide (R00103, EC 3.6.1.22, 3.6.1.9). Catalysed by NAD+ diphosphatase: EH164_21055; nucleoside triphosphate diphosphatase: EH164_17865.
  Nicotinamide D-ribonucleotide <=> NAD+. ATP + Nicotinamide D-ribonucleotide <=> Diphosphate + NAD+ (R00137, EC 2.7.7.1, 2.7.7.18). Catalysed by nicotinate-nucleotide adenylyltransferase: EH164_15980; HTH-type transcriptional regulator, transcriptional repressor of NAD biosynthesis genes: nadR, EH164_20730.
  Nicotinamide D-ribonucleotide <=> Nicotinamide. Nicotinamide D-ribonucleotide + Diphosphate <=> Nicotinamide + 5-Phospho-alpha-D-ribose 1-diphosphate (R01271, EC 2.4.2.12). Catalysed by nicotinamide phosphoribosyltransferase: EH164_01775.
  Nicotinamide D-ribonucleotide <=> Nicotinate D-ribonucleotide. Nicotinamide D-ribonucleotide + H2O <=> Nicotinate D-ribonucleotide + Ammonia (R02322, EC 3.5.1.42). Catalysed by nicotinamide-nucleotide amidase: EH164_04590.
  Nicotinamide-beta-riboside <=> Nicotinamide D-ribonucleotide. ATP + Nicotinamide-beta-riboside <=> ADP + Nicotinamide D-ribonucleotide (R02324, EC 2.7.1.22). Catalysed by HTH-type transcriptional regulator, transcriptional repressor of NAD biosynthesis genes: nadR, EH164_20730.
  L-Rhamnose <=> L-Rhamnulose (R02437, EC 5.3.1.14). Catalysed by L-rhamnose isomerase: EH164_21970.
  L-Rhamnulose <=> L-Rhamnulose 1-phosphate. ATP + L-Rhamnulose <=> ADP + L-Rhamnulose 1-phosphate (R03014, EC 2.7.1.5). Catalysed by rhamnulokinase: EH164_21965.
  L-Rhamnulose 1-phosphate <=> Glycerone phosphate. L-Rhamnulose 1-phosphate <=> Glycerone phosphate + (S)-Lactaldehyde (R02263, EC 4.1.2.19). Catalysed by rhamnulose-1-phosphate aldolase: EH164_21975.
  Deoxycytidine <=> Deoxyuridine. Deoxycytidine + H2O <=> Deoxyuridine + Ammonia (R02485, EC 3.5.4.5). Catalysed by cytidine deaminase: EH164_07600.
  Deoxyuridine <=> dUMP. ATP + Deoxyuridine <=> ADP + dUMP (R02099, EC 2.7.1.21). Catalysed by thymidine kinase: EH164_10605.
  Deoxyuridine <=> dUMP. dUMP + H2O <=> Deoxyuridine + Orthophosphate (R02102, EC 3.1.3.5, 3.1.3.89, 3.1.3.-). Catalysed by 5'-nucleotidase: EH164_15855; 5'/3'-nucleotidase: surE, EH164_07625; 5'-deoxynucleotidase: EH164_07120; pyrimidine 5'-nucleotidase: EH164_19065; 5'-nucleotidase / UDP-sugar diphosphatase: EH164_16640, EH164_20475.
  Deoxyuridine <=> Uracil. Deoxyuridine + Orthophosphate <=> Uracil + 2-Deoxy-D-ribose 1-phosphate (R02484, EC 2.4.2.3, 2.4.2.4, 2.4.2.1). Catalysed by uridine phosphorylase: EH164_21330; thymidine phosphorylase: deoA; purine-nucleoside phosphorylase: deoD.
  (R)-Lactaldehyde <=> Methylglyoxal. (R)-Lactaldehyde + NAD+ <=> Methylglyoxal + NADH + H+ (R02527, EC 1.1.1.79). Catalysed by glyoxylate/hydroxypyruvate reductase: ghrA.
  (R)-S-Lactoylglutathione <=> Methylglyoxal. (R)-S-Lactoylglutathione <=> Glutathione + Methylglyoxal (R02530, EC 4.4.1.5). Catalysed by lactoylglutathione lyase: EH164_12565.
  Mannitol <=> D-Mannitol 1-phosphate. Protein N(pi)-phospho-L-histidine + Mannitol <=> Protein histidine + D-Mannitol 1-phosphate (R02704, EC 2.7.1.197). Catalysed by mannitol PTS system EIICBA or EIICB component: EH164_00655.
  beta-D-Fructose 6-phosphate <=> alpha-D-Glucose 6-phosphate. alpha-D-Glucose 6-phosphate <=> beta-D-Fructose 6-phosphate (R02740, EC 5.3.1.9). Catalysed by glucose-6-phosphate isomerase: EH164_20875.
  2-Deoxy-D-ribose 1-phosphate <=> 2-Deoxy-D-ribose 5-phosphate (R02749, EC 5.4.2.7). Catalysed by phosphopentomutase: deoB.
  2-Deoxy-D-ribose 5-phosphate <=> D-Glyceraldehyde 3-phosphate. 2-Deoxy-D-ribose 5-phosphate <=> D-Glyceraldehyde 3-phosphate + Acetaldehyde (R01066, EC 4.1.2.4). Catalysed by deoxyribose-phosphate aldolase: EH164_19035.
  2-Deoxy-D-ribose 5-phosphate <=> Deoxyribose. 2-Deoxy-D-ribose 5-phosphate + ADP <=> Deoxyribose + ATP (R02750, EC 2.7.1.15). Catalysed by ribokinase: EH164_22195.
  3-Oxoacyl-[acyl-carrier protein] <=> (3R)-3-Hydroxyacyl-[acyl-carrier protein]. (3R)-3-Hydroxyacyl-[acyl-carrier protein] + NADP+ <=> 3-Oxoacyl-[acyl-carrier protein] + NADPH + H+ (R02767, EC 1.1.1.100). Catalysed by 3-oxoacyl-[acyl-carrier protein] reductase: EH164_08775, fabG, EH164_14285, EH164_16310, EH164_21595.
  (3R)-3-Hydroxyacyl-[acyl-carrier protein] <=> trans-2,3-Dehydroacyl-[acyl-carrier protein]. (3R)-3-Hydroxyacyl-[acyl-carrier protein] <=> trans-2,3-Dehydroacyl-[acyl-carrier protein] + H2O (R10208, EC 4.2.1.59). Catalysed by 3-hydroxyacyl-[acyl-carrier protein] dehydratase / trans-2-decenoyl-[acyl-carrier protein] isomerase: EH164_14430; 3-hydroxyacyl-[acyl-carrier-protein] dehydratase: EH164_18160.
  UDP-N-acetylmuramoyl-L-alanine <=> UDP-N-acetylmuramoyl-L-alanyl-D-glutamate. ATP + UDP-N-acetylmuramoyl-L-alanine + D-Glutamate <=> ADP + Orthophosphate + UDP-N-acetylmuramoyl-L-alanyl-D-glutamate (R02783, EC 6.3.2.9). Catalysed by UDP-N-acetylmuramoylalanine--D-glutamate ligase: EH164_18580.
  UDP-N-acetylmuramoyl-L-alanyl-gamma-D-glutamyl-L-lysine <=> UDPMurNAc(oyl-L-Ala-D-gamma-Glu-L-Lys-D-Ala-D-Ala). ATP + UDP-N-acetylmuramoyl-L-alanyl-gamma-D-glutamyl-L-lysine + D-Alanyl-D-alanine <=> ADP + Orthophosphate + UDPMurNAc(oyl-L-Ala-D-gamma-Glu-L-Lys-D-Ala-D-Ala) (R04573, EC 6.3.2.10). Catalysed by UDP-N-acetylmuramoyl-tripeptide--D-alanyl-D-alanine ligase: EH164_18590.
  UDPMurNAc(oyl-L-Ala-D-gamma-Glu-L-Lys-D-Ala-D-Ala) <=> MurAc(oyl-L-Ala-D-gamma-Glu-L-Lys-D-Ala-D-Ala)-diphospho-undecaprenol. UDPMurNAc(oyl-L-Ala-D-gamma-Glu-L-Lys-D-Ala-D-Ala) + di-trans,poly-cis-Undecaprenyl phosphate <=> UMP + MurAc(oyl-L-Ala-D-gamma-Glu-L-Lys-D-Ala-D-Ala)-diphospho-undecaprenol (R05629, EC 2.7.8.13). Catalysed by phospho-N-acetylmuramoyl-pentapeptide-transferase: EH164_18585.
  MurAc(oyl-L-Ala-D-gamma-Glu-L-Lys-D-Ala-D-Ala)-diphospho-undecaprenol <=> Undecaprenyl-diphospho-N-acetylmuramoyl-(N-acetylglucosamine)-L-alanyl-gamma-D-glutamyl-L-lysyl-D-alanyl-D-alanine. MurAc(oyl-L-Ala-D-gamma-Glu-L-Lys-D-Ala-D-Ala)-diphospho-undecaprenol + UDP-N-acetyl-alpha-D-glucosamine <=> Undecaprenyl-diphospho-N-acetylmuramoyl-(N-acetylglucosamine)-L-alanyl-gamma-D-glutamyl-L-lysyl-D-alanyl-D-alanine + UDP (R05662, EC 2.4.1.227). Catalysed by UDP-N-acetylglucosamine--N-acetylmuramyl-(pentapeptide) pyrophosphoryl-undecaprenol N-acetylglucosamine transferase: murG.
  XTP <=> Xanthosine 5'-phosphate. XTP + H2O <=> Xanthosine 5'-phosphate + Diphosphate (R02720, EC 3.6.1.66). Catalysed by XTP/dITP diphosphohydrolase: EH164_03450.
  Pantetheine <=> Pantetheine 4'-phosphate. ATP + Pantetheine <=> ADP + Pantetheine 4'-phosphate (R02971, EC 2.7.1.33). Catalysed by type I pantothenate kinase: EH164_21185.
  3-Mercaptolactate <=> Mercaptopyruvate. 3-Mercaptolactate + NAD+ <=> Mercaptopyruvate + NADH + H+ (R03104, EC 1.1.1.27). Catalysed by L-lactate dehydrogenase: EH164_12035.
  UDP-N-acetylmuramoyl-L-alanine <=> UDP-N-acetylmuramate. ATP + UDP-N-acetylmuramate + L-Alanine <=> ADP + Orthophosphate + UDP-N-acetylmuramoyl-L-alanine (R03193, EC 6.3.2.8). Catalysed by UDP-N-acetylmuramate--alanine ligase: EH164_18565.
  O-Acetyl-L-homoserine <=> L-Cystathionine. O-Acetyl-L-homoserine + L-Cysteine <=> L-Cystathionine + Acetate (R03217, EC 2.5.1.48). Catalysed by cystathionine gamma-synthase: EH164_21800.
  2',3'-Cyclic AMP <=> 3'-AMP. 2',3'-Cyclic AMP + H2O <=> 3'-AMP (R03537, EC 3.1.4.16). Catalysed by 2',3'-cyclic-nucleotide 2'-phosphodiesterase / 3'-nucleotidase: EH164_19970.
  3'-AMP <=> Adenosine. 3'-AMP + H2O <=> Adenosine + Orthophosphate (R01562, EC 3.1.3.6). Catalysed by 2',3'-cyclic-nucleotide 2'-phosphodiesterase / 3'-nucleotidase: EH164_19970; 5'/3'-nucleotidase: surE, EH164_07625.
  2',3'-Cyclic UMP <=> 3'-UMP. 2',3'-Cyclic UMP + H2O <=> 3'-UMP (R03538, EC 3.1.4.16). Catalysed by 2',3'-cyclic-nucleotide 2'-phosphodiesterase / 3'-nucleotidase: EH164_19970.
  3'-UMP <=> Uridine. 3'-UMP + H2O <=> Uridine + Orthophosphate (R01877, EC 3.1.3.6). Catalysed by 2',3'-cyclic-nucleotide 2'-phosphodiesterase / 3'-nucleotidase: EH164_19970; 5'/3'-nucleotidase: surE, EH164_07625.
  Cyanate <=> Carbamate. Cyanate + H+ + HCO3- <=> CO2 + Carbamate (R03546, EC 4.2.1.104). Catalysed by cyanate lyase: cynS (EH164_13400).
  Carbamate <=> Carbamoyl phosphate. ATP + Carbamate <=> ADP + Carbamoyl phosphate (R01395, EC 2.7.2.2, 6.3.5.5). Catalysed by carbamate kinase: arcC; carbamoyl-phosphate synthase large subunit: EH164_18795; carbamoyl-phosphate synthase small subunit: EH164_18800.
  L-Selenocysteine <=> L-Alanine + Hydrogen selenide. L-Selenocysteine + Reduced acceptor <=> Hydrogen selenide + L-Alanine + Acceptor (R03599, EC 4.4.1.16). Catalysed by cysteine desulfurase / selenocysteine lyase: sufS (EH164_12670).
  Hydrogen selenide <=> Selenophosphoric acid. ATP + Hydrogen selenide + H2O <=> AMP + Selenophosphoric acid + Orthophosphate (R03595, EC 2.7.9.3). Catalysed by selenide, water dikinase: selD (EH164_13040).
  Selenophosphoric acid <=> L-Selenocysteinyl-tRNA(Sec). L-Seryl-tRNA(Sec) + Selenophosphoric acid <=> L-Selenocysteinyl-tRNA(Sec) + Orthophosphate (R08219, EC 2.9.1.1). Catalysed by L-seryl-tRNA(Ser) seleniumtransferase: EH164_00665, EH164_19815.
  Linoleate <=> Phosphatidylcholine. Phosphatidylcholine + H2O <=> 1-Acyl-sn-glycero-3-phosphocholine + Linoleate (R07064, EC 3.1.1.4). Catalysed by phospholipase A1/A2: EH164_21395.
  Glutaminyl-tRNA <=> L-Glutamine. ATP + L-Glutamine + tRNA(Gln) <=> AMP + Diphosphate + Glutaminyl-tRNA (R03652, EC 6.1.1.18). Catalysed by glutaminyl-tRNA synthetase: glnS (EH164_15825).
  Phylloquinone <=> Phylloquinol. Phylloquinone + NADH + H+ <=> Phylloquinol + NAD+ (R03816, EC 1.6.5.2). Catalysed by NAD(P)H dehydrogenase (quinone): EH164_04315, EH164_15070; NAD(P)H dehydrogenase (quinone): EH164_19980.
  2',3'-Cyclic CMP <=> 3'-CMP. 2',3'-Cyclic CMP + H2O <=> 3'-CMP (R03929, EC 3.1.4.16). Catalysed by 2',3'-cyclic-nucleotide 2'-phosphodiesterase / 3'-nucleotidase: EH164_19970.
  3'-CMP <=> Cytidine. 3'-CMP + H2O <=> Cytidine + Orthophosphate (R02370, EC 3.1.3.6). Catalysed by 2',3'-cyclic-nucleotide 2'-phosphodiesterase / 3'-nucleotidase: EH164_19970; 5'/3'-nucleotidase: surE, EH164_07625.
  3-Hydroxyisovaleryl-CoA <=> 3-Methylcrotonyl-CoA. 3-Hydroxyisovaleryl-CoA <=> 3-Methylcrotonyl-CoA + H2O (R04137, EC 4.2.1.17). Catalysed by 3-hydroxyacyl-CoA dehydrogenase / enoyl-CoA hydratase / 3-hydroxybutyryl-CoA epimerase: fadJ; 3-hydroxyacyl-CoA dehydrogenase / enoyl-CoA hydratase / 3-hydroxybutyryl-CoA epimerase / enoyl-CoA isomerase: fadB.
  Globoside <=> alpha-D-Galactosyl-(1->4)-beta-D-galactosyl-(1->4)-beta-D-glucosyl-(1<->1)-ceramide. alpha-D-Galactosyl-(1->4)-beta-D-galactosyl-(1->4)-beta-D-glucosyl-(1<->1)-ceramide + N-Acetyl-D-galactosamine <=> Globoside + H2O (R04184, EC 3.2.1.52). Catalysed by hexosaminidase: EH164_15815, EH164_19775.
  alpha-D-Galactosyl-(1->4)-beta-D-galactosyl-(1->4)-beta-D-glucosyl-(1<->1)-ceramide <=> Lactosylceramide. alpha-D-Galactosyl-(1->4)-beta-D-galactosyl-(1->4)-beta-D-glucosyl-(1<->1)-ceramide + H2O <=> D-Galactose + Lactosylceramide (R03618, EC 3.2.1.22). Catalysed by alpha-galactosidase: EH164_16175.
  (2S,3S)-3-Hydroxy-2-methylbutanoyl-CoA <=> 2-Methylacetoacetyl-CoA. (2S,3S)-3-Hydroxy-2-methylbutanoyl-CoA + NAD+ <=> 2-Methylacetoacetyl-CoA + NADH + H+ (R04203, EC 1.1.1.35). Catalysed by 3-hydroxyacyl-CoA dehydrogenase / enoyl-CoA hydratase / 3-hydroxybutyryl-CoA epimerase: fadJ; 3-hydroxyacyl-CoA dehydrogenase / enoyl-CoA hydratase / 3-hydroxybutyryl-CoA epimerase / enoyl-CoA isomerase: fadB.
  (2S,3S)-3-Hydroxy-2-methylbutanoyl-CoA <=> 2-Methylbut-2-enoyl-CoA. (2S,3S)-3-Hydroxy-2-methylbutanoyl-CoA <=> 2-Methylbut-2-enoyl-CoA + H2O (R04204, EC 4.2.1.17). Catalysed by 3-hydroxyacyl-CoA dehydrogenase / enoyl-CoA hydratase / 3-hydroxybutyryl-CoA epimerase: fadJ; 3-hydroxyacyl-CoA dehydrogenase / enoyl-CoA hydratase / 3-hydroxybutyryl-CoA epimerase / enoyl-CoA isomerase: fadB.
  N-Acetyl-D-galactosaminyl-(N-acetylneuraminyl)-D-galactosyl-D-glucosylceramide <=> GM3. N-Acetyl-D-galactosaminyl-(N-acetylneuraminyl)-D-galactosyl-D-glucosylceramide + H2O <=> GM3 + N-Acetyl-D-galactosamine (R04586, EC 3.2.1.52). Catalysed by hexosaminidase: EH164_15815, EH164_19775.
  Se-Methyl-L-selenocysteine <=> Methaneselenol. Se-Methyl-L-selenocysteine + H2O <=> Pyruvate + Ammonia + Methaneselenol (R09366, EC 4.4.1.1). Catalysed by cystathionine gamma-lyase: EH164_03865.
  L-Selenocysteine <=> L-Selenocystathionine. O-Phosphorylhomoserine + L-Selenocysteine <=> L-Selenocystathionine + Orthophosphate (R04944, EC 2.5.1.48). Catalysed by cystathionine gamma-synthase: EH164_21800.
  L-Selenocystathionine <=> Selenohomocysteine. L-Selenocystathionine + H2O <=> Selenohomocysteine + Ammonia + Pyruvate (R04941, EC 4.4.1.13). Catalysed by cysteine-S-conjugate beta-lyase: EH164_03135; cysteine-S-conjugate beta-lyase: EH164_12410.
  Selenohomocysteine <=> L-Selenomethionine. Selenohomocysteine + 5-Methyltetrahydropteroyltri-L-glutamate <=> L-Selenomethionine + Tetrahydropteroyltri-L-glutamate (R09365, EC 2.1.1.13, 2.1.1.14). Catalysed by 5-methyltetrahydrofolate--homocysteine methyltransferase: EH164_20950; 5-methyltetrahydropteroyltriglutamate--homocysteine methyltransferase: EH164_06625, EH164_21355.
  L-Selenomethionine <=> Methaneselenol. L-Selenomethionine + H2O <=> Methaneselenol + Ammonia + 2-Oxobutanoate (R04770, EC 4.4.1.1). Catalysed by cystathionine gamma-lyase: EH164_03865.
  L-Selenomethionine <=> Selenomethionyl-tRNA(Met). ATP + L-Selenomethionine + tRNA(Met) <=> AMP + Diphosphate + Selenomethionyl-tRNA(Met) (R04773, EC 6.1.1.10). Catalysed by methionyl-tRNA synthetase: EH164_07745.
  L-Selenocysteine <=> L-Selenocystathionine. O-Succinyl-L-homoserine + L-Selenocysteine <=> L-Selenocystathionine + Succinate (R04946, EC 2.5.1.48). Catalysed by cystathionine gamma-synthase: EH164_21800.
  GA2 <=> Lactosylceramide. GA2 + H2O <=> Lactosylceramide + N-Acetyl-D-galactosamine (R03492, EC 3.2.1.52). Catalysed by hexosaminidase: EH164_15815, EH164_19775.
  2',3'-Cyclic GMP <=> Guanosine 3'-phosphate. 2',3'-Cyclic GMP + H2O <=> Guanosine 3'-phosphate (R05135, EC 3.1.4.16). Catalysed by 2',3'-cyclic-nucleotide 2'-phosphodiesterase / 3'-nucleotidase: EH164_19970.
  Guanosine 3'-phosphate <=> Guanosine. Guanosine 3'-phosphate + H2O <=> Guanosine + Orthophosphate (R02148, EC 3.1.3.6). Catalysed by 2',3'-cyclic-nucleotide 2'-phosphodiesterase / 3'-nucleotidase: EH164_19970; 5'/3'-nucleotidase: surE, EH164_07625.
  trans-3-Chloroallyl aldehyde <=> trans-3-Chloro-2-propene-1-ol. trans-3-Chloro-2-propene-1-ol + NAD+ <=> trans-3-Chloroallyl aldehyde + NADH + H+ (R05233, EC 1.1.1.1). Catalysed by S-(hydroxymethyl)glutathione dehydrogenase / alcohol dehydrogenase: EH164_11250; acetaldehyde dehydrogenase / alcohol dehydrogenase: EH164_10610; alcohol dehydrogenase, propanol-preferring: adhP; alcohol dehydrogenase: fucO.
  cis-3-Chloroallyl aldehyde <=> cis-3-Chloro-2-propene-1-ol. cis-3-Chloro-2-propene-1-ol + NAD+ <=> cis-3-Chloroallyl aldehyde + NADH + H+ (R05234, EC 1.1.1.1). Catalysed by S-(hydroxymethyl)glutathione dehydrogenase / alcohol dehydrogenase: EH164_11250; acetaldehyde dehydrogenase / alcohol dehydrogenase: EH164_10610; alcohol dehydrogenase, propanol-preferring: adhP; alcohol dehydrogenase: fucO.
  cis-2-Chloro-4-carboxymethylenebut-2-en-1,4-olide <=> 2-Chloromaleylacetate. cis-2-Chloro-4-carboxymethylenebut-2-en-1,4-olide + H2O <=> 2-Chloromaleylacetate (R05511, EC 3.1.1.45). Catalysed by carboxymethylenebutenolidase: EH164_21335.
  D-Galactarate <=> 5-Dehydro-4-deoxy-D-glucarate. D-Galactarate <=> 5-Dehydro-4-deoxy-D-glucarate + H2O (R05608, EC 4.2.1.42). Catalysed by galactarate dehydratase: garD (EH164_02715).
  Reduced riboflavin <=> Riboflavin. Reduced riboflavin + NADP+ <=> Riboflavin + NADPH + H+ (R05707, EC 1.5.1.41). Catalysed by NAD(P)H-flavin reductase: EH164_21275.
  D-Sorbitol <=> Sorbitol 6-phosphate. Protein N(pi)-phospho-L-histidine + D-Sorbitol <=> Protein histidine + Sorbitol 6-phosphate (R05820, EC 2.7.1.198). Catalysed by glucitol/sorbitol PTS system EIIA component: EH164_04555; glucitol/sorbitol PTS system EIIB component: srlE (EH164_04560); glucitol/sorbitol PTS system EIIC component: srlA (EH164_04565).
  Sorbitol 6-phosphate <=> D-Fructose 6-phosphate. Sorbitol 6-phosphate + NAD+ <=> D-Fructose 6-phosphate + NADH + H+ (R07133, EC 1.1.1.140). Catalysed by sorbitol-6-phosphate 2-dehydrogenase: EH164_04550.
  L-Allothreonine <=> Glycine. L-Allothreonine <=> Glycine + Acetaldehyde (R06171, EC 4.1.2.48). Catalysed by threonine aldolase: EH164_14800.
  1-(1-Alkenyl)-sn-glycero-3-phosphoethanolamine <=> O-1-Alk-1-enyl-2-acyl-sn-glycero-3-phosphoethanolamine. O-1-Alk-1-enyl-2-acyl-sn-glycero-3-phosphoethanolamine + H2O <=> 1-(1-Alkenyl)-sn-glycero-3-phosphoethanolamine + Carboxylate (R07379, EC 3.1.1.4). Catalysed by phospholipase A1/A2: EH164_21395.
  (R)-Lipoate <=> Lipoyl-AMP. ATP + (R)-Lipoate <=> Diphosphate + Lipoyl-AMP (R07770, EC 6.3.1.20). Catalysed by lipoate---protein ligase: lplA.
  4-Fluoromuconolactone <=> 2-Maleylacetate. 4-Fluoromuconolactone + H2O <=> 2-Maleylacetate + Hydrofluoric acid (R08121, EC 3.1.1.45). Catalysed by carboxymethylenebutenolidase: EH164_21335.
  Reduced riboflavin <=> Riboflavin. Reduced riboflavin + NAD+ <=> Riboflavin + NADH + H+ (R09750, EC 1.5.1.41). Catalysed by NAD(P)H-flavin reductase: EH164_21275.
  Linamarin <=> Acetone cyanohydrin. Linamarin + H2O <=> Acetone cyanohydrin + beta-D-Glucose (R10040, EC 3.2.1.21). Catalysed by beta-glucosidase: bglX.
  Biotin sulfoxide <=> Biotin. Biotin sulfoxide + NADPH + H+ <=> Biotin + NADP+ + H2O (R10127, EC 1.-.-.-). Catalysed by biotin/methionine sulfoxide reductase: EH164_00820.
  L-Allothreonine <=> L-2-Amino-3-oxobutanoic acid. L-Allothreonine + NADP+ <=> L-2-Amino-3-oxobutanoic acid + NADPH + H+ (R10851, EC 1.1.1.381). Catalysed by 3-hydroxy acid dehydrogenase / malonic semialdehyde reductase: ydfG.
  (S)-2-Aminobutanoate <=> 2-Oxobutanoate. (S)-2-Aminobutanoate + 2-Oxoglutarate <=> 2-Oxobutanoate + L-Glutamate (R10991, EC 2.6.1.42). Catalysed by branched-chain amino acid aminotransferase: EH164_21645.
  (S)-2-Aminobutanoate <=> gamma-L-Glutamyl-L-2-aminobutyrate. ATP + L-Glutamate + (S)-2-Aminobutanoate <=> ADP + Orthophosphate + gamma-L-Glutamyl-L-2-aminobutyrate (R10993, EC 6.3.2.2). Catalysed by glutamate---cysteine ligase: gshA.
  gamma-L-Glutamyl-L-2-aminobutyrate <=> Ophthalmate. ATP + gamma-L-Glutamyl-L-2-aminobutyrate + Glycine <=> ADP + Orthophosphate + Ophthalmate (R10994, EC 6.3.2.3). Catalysed by glutathione synthase: EH164_03495.
  (R)-Lipoate <=> Enzyme N6-(lipoyl)lysine. ATP + (R)-Lipoate + [Lipoyl-carrier protein]-L-lysine <=> Protein N6-(lipoyl)lysine + AMP + Diphosphate (R11143, EC 6.3.1.20). Catalysed by lipoate---protein ligase: lplA.
  Oxamate <=> Oxalate. Oxamate + H2O <=> Oxalate + Ammonia (R11617, EC 3.5.1.126). Catalysed by oxamate amidohydrolase: EH164_17795.
  H. pylori KDO2-lipid IVA <=> Stearoyl-KDO2-lipid IVA. Octadecanoyl-[acyl-carrier protein] + H. pylori KDO2-lipid IVA <=> Stearoyl-KDO2-lipid IVA + Acyl-carrier protein (R12193, EC 2.3.1.-). Catalysed by Kdo2-lipid IVA lauroyltransferase/acyltransferase: lpxL.
  Acyl-[acyl-carrier protein] <=> Acyl phosphate. Acyl-[acyl-carrier protein] + Orthophosphate <=> Acyl phosphate + Acyl-carrier protein (R12240, EC 2.3.1.274). Catalysed by phosphate acyltransferase: plsX (EH164_13800).
  (R)-Lipoate <=> Lipoylprotein. ATP + (R)-Lipoate + Glycine cleavage system H <=> Lipoylprotein + AMP + Diphosphate (R12433, EC 6.3.1.20). Catalysed by lipoate---protein ligase: lplA.
  Dihydrolipoate <=> Dihydrolipoyl-AMP. ATP + Dihydrolipoate <=> Dihydrolipoyl-AMP + Diphosphate (R12434). Catalysed by lipoate---protein ligase: lplA.
  Daidzin <=> Daidzein. Daidzin + H2O <=> Daidzein + beta-D-Glucose (R13051, EC 3.2.1.21). Catalysed by beta-glucosidase: bglX.
  Acyl-[acyl-carrier protein] + Malonyl-[acyl-carrier protein] <=> 3-Oxoacyl-[acyl-carrier protein] + CO2 + Acyl-carrier protein (R02768, EC 2.3.1.179, 2.3.1.41). Catalysed by 3-oxoacyl-[acyl-carrier-protein] synthase I: EH164_06955; 3-oxoacyl-[acyl-carrier-protein] synthase II: EH164_13775, fabF, EH164_21605.

## Other genes on the map
  cydX (EH164_15645): cytochrome bd-I oxidase subunit CydX [K00424; EC 7.1.1.7]
  EH164_22265: F0F1 ATP synthase subunit A [K02108]
  EH164_22275: ATP synthase subunit B [K02109]
  EH164_22270: ATP synthase subunit C [K02110]
  atpA (EH164_22285): F0F1 ATP synthase subunit alpha [K02111; EC 7.1.2.2, 7.2.2.1]
  atpD (EH164_22295): F0F1 ATP synthase subunit beta [K02112; EC 7.1.2.2, 7.2.2.1]
  EH164_22280: F0F1 ATP synthase subunit delta [K02113]
  EH164_22300: F0F1 ATP synthase subunit epsilon [K02114]
  EH164_22290: F0F1 ATP synthase subunit gamma [K02115]
  EH164_17020: cytochrome o ubiquinol oxidase subunit III [K02299]
  EH164_17025: cytochrome o ubiquinol oxidase subunit IV [K02300]
  EH164_15840: glucosamine-6-phosphate deaminase [K02564; EC 3.5.99.6]
  EH164_00515: lipopolysaccharide 1,6-galactosyltransferase [K02840; EC 2.4.1.-]
  rfaC (EH164_00550): lipopolysaccharide heptosyltransferase RfaC [K02841; EC 2.4.99.23]
  rfaF (EH164_00555): ADP-heptose--LPS heptosyltransferase RfaF [K02843; EC 2.4.99.24]
  EH164_00505: glycosyltransferase family 1 protein [K02844; EC 2.4.1.-]
  EH164_00545: O-antigen ligase family protein [K02847; EC 2.4.99.26]
  rfaP (EH164_00510): lipopolysaccharide core heptose(I) kinase RfaP [K02848; EC 2.7.1.235]
  rfaQ (EH164_00500): lipopolysaccharide core heptosyltransferase RfaQ [K02849; EC 2.4.99.25]
  rfaY (EH164_00530): lipopolysaccharide core heptose(II) kinase RfaY [K02850; EC 2.7.1.-]
  EH164_00540: lipopolysaccharide heptosyltransferase family protein [K03277; EC 2.4.-.-]
  EH164_00520: lipopolysaccharide 3-alpha-galactosyltransferase [K03278; EC 2.4.1.44]
  EH164_00525: lipopolysaccharide 1,2-glucosyltransferase [K03279; EC 2.4.1.58]
  EH164_18600: peptidoglycan glycosyltransferase FtsI [K03587; EC 3.4.16.4]
  EH164_02370: monofunctional biosynthetic peptidoglycan transglycosylase [K03814; EC 2.4.99.28]
  EH164_13705: NAD(P)/FAD-dependent oxidoreductase [K03885; EC 1.6.5.9]
  EH164_18305: bifunctional glycosyl transferase/transpeptidase [K05365; EC 2.4.99.28, 3.4.16.4]
  EH164_01600: carboxypeptidase/penicillin-binding protein 1A [K05366; EC 2.4.99.28, 3.4.16.4]
  EH164_05775: penicillin-binding protein 1C [K05367; EC 2.4.99.28]
  EH164_16000: penicillin-binding protein 2 [K05515; EC 3.4.16.4]
  dacD (EH164_08275): serine-type D-Ala-D-Ala carboxypeptidase DacD [K07258; EC 3.4.16.4]
  EH164_14955: serine-type D-Ala-D-Ala carboxypeptidase [K07258; EC 3.4.16.4]
  EH164_16020: serine-type D-Ala-D-Ala carboxypeptidase [K07258; EC 3.4.16.4]
  EH164_02495: serine-type D-Ala-D-Ala carboxypeptidase [K07259; EC 3.4.16.4, 3.4.21.-]
  EH164_02620: SCP2 domain-containing protein [K24843]

The pathway described above: Metabolic pathways - Kosakonia sp. CCTCC M2018092
KEGG pathway kot01100

## Modules complete in this genome
  Valine/isoleucine biosynthesis, pyruvate => valine / 2-oxobutanoate => isoleucine (M00019)
  Serine biosynthesis, glycerate-3P => serine (M00020)
  Cysteine biosynthesis, serine => cysteine (M00021)
  Shikimate pathway, phosphoenolpyruvate + erythrose-4P => chorismate (M00022)
  Tryptophan biosynthesis, chorismate => tryptophan (M00023)
  Phenylalanine biosynthesis, chorismate => phenylpyruvate => phenylalanine (M00024)
  Tyrosine biosynthesis, chorismate => HPP => tyrosine (M00025)
  Riboflavin biosynthesis, plants and bacteria, GTP => riboflavin/FMN/FAD (M00125)
  Tetrahydrofolate biosynthesis, GTP => THF (M00126)
  Fumarate reductase, prokaryotes (M00150)
  C10-C20 isoprenoid biosynthesis, bacteria (M00364)
  Histidine biosynthesis, PRPP => histidine (M00026)
  Ornithine biosynthesis, glutamate => ornithine (M00028)
  Thiamine biosynthesis, prokaryotes, AIR (+ DXP/tyrosine) => TMP/TPP (M00127)
  De novo purine biosynthesis, PRPP + glutamine => IMP (M00048)
  Adenine ribonucleotide biosynthesis, IMP => ADP,ATP (M00049)
  Guanine ribonucleotide biosynthesis, IMP => GDP,GTP (M00050)
  De novo pyrimidine biosynthesis, glutamine (+ PRPP) => UMP (M00051)
  Pyrimidine ribonucleotide biosynthesis, UMP => UDP/UTP,CDP/CTP (M00052)
  Deoxyribonucleotide biosynthesis, ADP/GDP/CDP/UDP => dATP/dGTP/dCTP/dUTP (M00053)
  Methionine salvage pathway (M00034)
  beta-Oxidation, acyl-CoA synthesis (M00086)
  KDO2-lipid A biosynthesis, Raetz pathway, LpxL-LpxM type (M00060)
  Glucuronate degradation, glucuronate => pyruvate + glyceraldehyde-3P (M00061)
  CMP-KDO biosynthesis, ribulose-5P => CMP-KDO (M00063)
  ADP-LDmanHep biosynthesis, sedoheptulose-7P => ADP-LDmanHep (M00064)
  Cytochrome bd ubiquinol oxidase (M00153)
  Cysteine biosynthesis, homocysteine + serine => cysteine (M00338)
  Histidine degradation, histidine => N-formiminoglutamate => glutamate (M00045)
  NADH:quinone oxidoreductase, prokaryotes (M00144)
  Succinate dehydrogenase, prokaryotes (M00149)
  Citrate cycle, first carbon oxidation, oxaloacetate => 2-oxoglutarate (M00010)
  Citrate cycle, second carbon oxidation, 2-oxoglutarate => oxaloacetate (M00011)
  Glyoxylate cycle (M00012)
  Glycolysis, core module involving three-carbon compounds (M00002)
  Gluconeogenesis, oxaloacetate => fructose-6P (M00003)
  Pentose phosphate pathway (Pentose phosphate cycle) (M00004)
  PRPP biosynthesis, ribose-5P => PRPP (M00005)
  Pentose phosphate pathway, oxidative phase, glucose-6P => ribulose-5P (M00006)
  Glycolysis (Embden-Meyerhof pathway), glucose => pyruvate (M00001)
  NAD biosynthesis, aspartate => quinolinate => NAD (M00115)
  Menaquinone biosynthesis, chorismate (+ polyprenyl-PP) => menaquinol (M00116)
  Ubiquinone biosynthesis, prokaryotes, chorismate (+ polyprenyl-PP) => ubiquinol (M00117)
  Glutathione biosynthesis, glutamate => glutathione (M00118)
  Pantothenate biosynthesis, valine/L-aspartate => pantothenate (M00119)
  Pentose phosphate pathway, non-oxidative phase, fructose-6P => ribose-5P (M00007)
  Entner-Doudoroff pathway, glucose-6P => glyceraldehyde-3P + pyruvate (M00008)
  Citrate cycle (TCA cycle, Krebs cycle) (M00009)
  Proline biosynthesis, glutamate => proline (M00015)
  Lysine biosynthesis, succinyl-DAP pathway, aspartate => lysine (M00016)
  Methionine biosynthesis, aspartate => homoserine => methionine (M00017)
  Threonine biosynthesis, aspartate => homoserine => threonine (M00018)
  Coenzyme A biosynthesis, pantothenate => CoA (M00120)
  Heme biosynthesis, plants and bacteria, glutamate => heme (M00121)
  Biotin biosynthesis, pimeloyl-ACP/CoA => biotin (M00123)
  Pyridoxal phosphate biosynthesis, erythrose-4P => pyridoxal-P (M00124)
  C5 isoprenoid biosynthesis, non-mevalonate pathway (M00096)
  Lycopene biosynthesis, geranylgeranyl-PP => lycopene (M00097)
  Assimilatory sulfate reduction, sulfate => H2S (M00176)
  UDP-Glc biosynthesis, Glc => UDP-Glc (M00549)
  Galactonate degradation, De Ley-Doudoroff pathway, galactonate => glycerate-3P (M00552)
  Betaine biosynthesis, choline => betaine (M00555)
  Glycine cleavage system (M00621)
  Galactose degradation, Leloir pathway, galactose => alpha-D-glucose-1P (M00632)
  Und-P-alpha-L-Ara4N biosynthesis, UDP-Glc => UDP-L-Ara4FN => Und-P-alpha-L-Ara4N (M00761)
  Cytochrome o ubiquinol oxidase (M00417)
  Assimilatory nitrate reduction, nitrate => ammonia (M00531)
  UDP-Gal biosynthesis, Gal => UDP-Gal (M00554)
  Dissimilatory nitrate reduction, nitrate => ammonia (M00530)
  Trehalose biosynthesis, D-glucose-1P => trehalose (M00565)
  Isoleucine biosynthesis, threonine => 2-oxobutanoate => isoleucine (M00570)
  Pimeloyl-ACP biosynthesis, BioC-BioH pathway, malonyl-ACP => pimeloyl-ACP (M00572)
  Galacturonate degradation, bacteria, galacturonate => pyruvate + glyceraldehyde-3P (M00631)
  F-type ATPase, prokaryotes and chloroplasts (M00157)
  Phosphate acetyltransferase-acetate kinase pathway, acetyl-CoA => acetate (M00579)
  Leucine biosynthesis, 2-oxoisovalerate => 2-oxoisocaproate (M00432)
  Fatty acid biosynthesis, initiation (M00082)
  Fatty acid biosynthesis, elongation (M00083)
  CAM (Crassulacean acid metabolism), dark (M00168)
  Pyruvate oxidation, pyruvate => acetyl-CoA (M00307)
  beta-Oxidation (M00087)
  Phosphatidylethanolamine (PE) biosynthesis, PA => PS => PE (M00093)
  Arginine biosynthesis, ornithine => arginine (M00844)
  Siroheme biosynthesis, glutamyl-tRNA => siroheme (M00846)
  Glycogen degradation, glycogen => glucose-6P (M00855)
  dTDP-L-Rha biosynthesis, Glc-1P => dTDP-L-Rha (M00793)
  Glycogen biosynthesis, glucose-1P => glycogen/starch (M00854)
  Arginine succinyltransferase pathway, arginine => glutamate (M00879)
  Lipoic acid biosynthesis, plants and bacteria, octanoyl-ACP => dihydrolipoyl-E2/H (M00881)
  Pyrimidine deoxyribonucleotide biosynthesis, UDP => dTTP (M00938)
  Proline degradation, proline => glutamate (M00970)
  UDP-GlcNAc biosynthesis, prokaryotes, Fru-6P => UDP-GlcNAc (M00909)
  Adenine ribonucleotide degradation, AMP => Urate (M00958)
  Thiamine salvage pathway, HMP/HET => TMP (M00899)
  Ubiquinone biosynthesis, O2-independent, prokaryotes, chorismate (+ polyprenyl-PP) => ubiquinol (M00989)
  UDP-MurNAc biosynthesis, Fru-6P => UDP-MurNAc (M00995)
  GDP-L-Fuc biosynthesis, GDP-Man => GDP-L-Fuc (M01016)
  PreQ1 biosynthesis, GTP => 7-Aminomethyl-7-deazaguanine (M00988)
  UDP-ManNAcA biosynthesis, UDP-GlcNAc => UDP-ManNAcA (M01014)
  dTDP-D-Fuc4NAc biosynthesis, Glc-1P => dTDP-D-Fuc4NAc (M01025)
  Zeaxanthin biosynthesis, lycopene => beta-carotene => zeaxanthin (M01045)
  GDP-Man biosynthesis, Fru-6P => GDP-Man (M01000)
